SRR9275195.asm1 (Gibbons-Lab/2021_microbiome_course_data): Glyoxylate and dicarboxylate metabolism
Organism: an organism or community that the file does not name
4 reactions and 4 genes.
The model file names no subsystems; reactions are grouped by the subsystem or pathway that their identifiers have in BiGG, VMH, KEGG or MetaCyc, so a group may be only a fragment of its pathway.

1. 2-dehydro-3-deoxy-phosphogluconate aldolase, EC 4.1.3.16, 4.1.3.42
   4 Hydroxy 2 oxoglutarate <-> Glyoxylate + Pyruvate  (cytosol)

2. Glyoxylate oxidase
   Glyoxylate + H2O + Nicotinamide adenine dinucleotide -> 2 H+ + Nicotinamide adenine dinucleotide - reduced + Oxalate  (cytosol)
   Genes: k141_3_144 or k141_45_166

3. Serine-glyoxilate aminotransferase, EC 2.6.1.45
   Glyoxylate + L-Serine <-> Glycine + Hydroxypyruvate  (cytosol)

4. (3R)-3-Hydroxybutanoyl-CoA hydro-lyase, EC 4.2.1.55
   (R)-3-Hydroxybutyryl-CoA <-> Crotonoyl-CoA + H2O  (cytosol)
   Genes: k141_43_63 or k141_43_64

Genes: k141_3_144, k141_45_166, k141_43_63, k141_43_64